Pathway: Biosynthesis of cofactors - Streptomyces xanthii (part 2 of 2)
KEGG pathway sxn01240
Organism: Streptomyces xanthii (Prokaryotes > Bacteria > Actinomycetota > Streptomyces)
Projected from a reference pathway through KEGG orthologs, so not all of it need apply to this organism.

[Riboflavin biosynthesis, plants and bacteria, GTP => riboflavin/FMN/FAD (module M00125, partly present)]
2. 2,5-Diamino-6-(5-phospho-D-ribosylamino)pyrimidin-4(3H)-one => 5-Amino-6-(5'-phosphoribosylamino)uracil. Reaction R03459. No gene is listed for this step.
3. 5-Amino-6-(5'-phosphoribosylamino)uracil => 5-Amino-6-(5'-phospho-D-ribitylamino)uracil. Reaction R03458. No gene is listed for this step.
4. 5-Amino-6-(5'-phospho-D-ribitylamino)uracil => 5-Amino-6-(1-D-ribitylamino)uracil. Reaction R07280. No gene is listed for this step.
5. New starting compound: D-Ribulose 5-phosphate => L-3,4-Dihydroxybutan-2-one 4-phosphate. D-Ribulose 5-phosphate <=> L-3,4-Dihydroxybutan-2-one 4-phosphate + Formate (R07281, EC 4.1.99.12). Catalysed by 3,4-dihydroxy 2-butanone 4-phosphate synthase / GTP cyclohydrolase II: IAG42_29875.
6. 5-Amino-6-(1-D-ribitylamino)uracil + L-3,4-Dihydroxybutan-2-one 4-phosphate => 6,7-Dimethyl-8-(D-ribityl)lumazine. 5-Amino-6-(1-D-ribitylamino)uracil + L-3,4-Dihydroxybutan-2-one 4-phosphate <=> 6,7-Dimethyl-8-(D-ribityl)lumazine + 2 H2O + Orthophosphate (R04457, EC 2.5.1.78). Catalysed by 6,7-dimethyl-8-ribityllumazine synthase: IAG42_29880.
7. 6,7-Dimethyl-8-(D-ribityl)lumazine => Riboflavin. 2 6,7-Dimethyl-8-(D-ribityl)lumazine <=> Riboflavin + 5-Amino-6-(1-D-ribitylamino)uracil (R00066, EC 2.5.1.9). Catalysed by riboflavin synthase: IAG42_29865.
8. Riboflavin => FMN. ATP + Riboflavin <=> ADP + FMN (R00549, EC 2.7.1.26). Catalysed by riboflavin kinase / FMN adenylyltransferase: IAG42_09210.
9. FMN => FAD. ATP + FMN <=> Diphosphate + FAD (R00161, EC 2.7.7.2). Catalysed by riboflavin kinase / FMN adenylyltransferase: IAG42_09210.

[De novo pyrimidine biosynthesis, glutamine (+ PRPP) => UMP (module M00051, partly present)]
1. L-Glutamine => Carbamoyl phosphate. 2 ATP + L-Glutamine + HCO3- + H2O <=> 2 ADP + Orthophosphate + L-Glutamate + Carbamoyl phosphate (R00575, EC 6.3.5.5). Catalysed by carbamoyl-phosphate synthase large subunit: carB (IAG42_29710); carbamoyl-phosphate synthase small subunit: carA (IAG42_29705).
2. Carbamoyl phosphate => N-Carbamoyl-L-aspartate. Carbamoyl phosphate + L-Aspartate <=> Orthophosphate + N-Carbamoyl-L-aspartate (R01397, EC 2.1.3.2). Catalysed by aspartate carbamoyltransferase catalytic subunit: IAG42_29690.
3. N-Carbamoyl-L-aspartate => (S)-Dihydroorotate. (S)-Dihydroorotate + H2O <=> N-Carbamoyl-L-aspartate (R01993, EC 3.5.2.3). Catalysed by dihydroorotase: IAG42_29695.
4. (S)-Dihydroorotate => Orotate. (S)-Dihydroorotate + Quinone <=> Orotate + Hydroquinone (R01868, EC 1.3.5.2). Catalysed by dihydroorotate dehydrogenase: IAG42_29715.
5. Orotate + 5-Phospho-alpha-D-ribose 1-diphosphate => Orotidine 5'-phosphate. Orotidine 5'-phosphate + Diphosphate <=> Orotate + 5-Phospho-alpha-D-ribose 1-diphosphate (R01870, EC 2.4.2.10). Catalysed by orotate phosphoribosyltransferase: IAG42_18795.
6. Orotidine 5'-phosphate => UMP. Orotidine 5'-phosphate <=> UMP + CO2 (R00965, EC 4.1.1.23). Catalysed by orotidine-5'-phosphate decarboxylase: pyrF (IAG42_29720).

[Thiamine biosynthesis, prokaryotes, AIR (+ DXP/glycine) => TMP/TPP (module M00895, partly present)]
1. Sulfur-carrier protein => Adenylyl-[sulfur-carrier protein]. Reaction R07459. No gene is listed for this step.
2. Adenylyl-[sulfur-carrier protein] => Thiocarboxy-[sulfur-carrier protein]. Reaction R07461. No gene is listed for this step.
3. New starting compound: Glycine => Iminoglycine. Glycine + Oxygen <=> Iminoglycine + Hydrogen peroxide (R07463, EC 1.4.3.19). Catalysed by glycine oxidase: thiO (IAG42_26080).
4. 1-Deoxy-D-xylulose 5-phosphate + Iminoglycine + Thiocarboxy-[sulfur-carrier protein] => 2-[(2R,5Z)-2-Carboxy-4-methylthiazol-5(2H)-ylidene]ethyl phosphate. 1-Deoxy-D-xylulose 5-phosphate + Iminoglycine + Thiocarboxy-[sulfur-carrier protein] <=> 2-[(2R,5Z)-2-Carboxy-4-methylthiazol-5(2H)-ylidene]ethyl phosphate + Sulfur-carrier protein + 2 H2O (R10247, EC 2.8.1.10). Catalysed by thiazole synthase: IAG42_26070.
5. 2-[(2R,5Z)-2-Carboxy-4-methylthiazol-5(2H)-ylidene]ethyl phosphate => 2-(2-Carboxy-4-methylthiazol-5-yl)ethyl phosphate. Reaction R09977. No gene is listed for this step.
6. New starting compound: Aminoimidazole ribotide => 4-Amino-2-methyl-5-(phosphooxymethyl)pyrimidine. Aminoimidazole ribotide + S-Adenosyl-L-methionine <=> 4-Amino-2-methyl-5-(phosphooxymethyl)pyrimidine + 5'-Deoxyadenosine + L-Methionine + Formate + CO (R03472, EC 4.1.99.17). Catalysed by phosphomethylpyrimidine synthase: thiC (IAG42_17560).
7. 4-Amino-2-methyl-5-(phosphooxymethyl)pyrimidine => 4-Amino-5-hydroxymethyl-2-methylpyrimidine diphosphate. ATP + 4-Amino-2-methyl-5-(phosphooxymethyl)pyrimidine <=> ADP + 4-Amino-5-hydroxymethyl-2-methylpyrimidine diphosphate (R04509, EC 2.7.4.7). Catalysed by hydroxymethylpyrimidine/phosphomethylpyrimidine kinase: thiD (IAG42_09815).
8. 4-Amino-5-hydroxymethyl-2-methylpyrimidine diphosphate + 2-(2-Carboxy-4-methylthiazol-5-yl)ethyl phosphate => Thiamin monophosphate. 4-Amino-5-hydroxymethyl-2-methylpyrimidine diphosphate + 2-(2-Carboxy-4-methylthiazol-5-yl)ethyl phosphate <=> Thiamin monophosphate + Diphosphate + CO2 (R10712, EC 2.5.1.3). Catalysed by thiamine-phosphate pyrophosphorylase: IAG42_26100.
9. Thiamin monophosphate => Thiamin diphosphate. ATP + Thiamin monophosphate <=> ADP + Thiamin diphosphate (R00617, EC 2.7.4.16). Catalysed by thiamine-monophosphate kinase: IAG42_09820.

[NAD biosynthesis, tryptophan => quinolinate => NAD (module M00912, partly present)]
1. L-Tryptophan => L-Formylkynurenine. L-Tryptophan + Oxygen <=> L-Formylkynurenine (R00678, EC 1.13.11.11). Catalysed by tryptophan 2,3-dioxygenase: IAG42_18815.
2. L-Formylkynurenine => L-Kynurenine. Reaction R01959. No gene is listed for this step.
3. L-Kynurenine => 3-Hydroxy-L-kynurenine. Reaction R01960. No gene is listed for this step.
4. 3-Hydroxy-L-kynurenine => 3-Hydroxyanthranilate. 3-Hydroxy-L-kynurenine + H2O <=> 3-Hydroxyanthranilate + L-Alanine (R02668, EC 3.7.1.3). Catalysed by kynureninase: kynU (IAG42_18820).
5. 3-Hydroxyanthranilate => 2-Amino-3-carboxymuconate semialdehyde. Reaction R02665. No gene is listed for this step.
6. 2-Amino-3-carboxymuconate semialdehyde => Quinolinate. Quinolinate + H2O <=> 2-Amino-3-carboxymuconate semialdehyde (R04293). Non-enzymatic.
7. Quinolinate => Nicotinate D-ribonucleotide. Reaction R03348 (IAG42_19720), as in step 3 of module M00115.
8. Nicotinate D-ribonucleotide => Deamino-NAD+. Reaction R03005 (IAG42_23765), as in step 4 of module M00115.
9. Deamino-NAD+ => NAD+. Reaction R00257 (IAG42_07610), as in step 5 of module M00115.

[Pyridoxal phosphate biosynthesis, erythrose-4P => pyridoxal-P (module M00124, partly present)]
1. D-Erythrose 4-phosphate <=> 4-Phospho-D-erythronate. Reaction R01825. No gene is listed for this step.
2. 4-Phospho-D-erythronate <=> 2-Oxo-3-hydroxy-4-phosphobutanoate. Reaction R04210. No gene is listed for this step.
3. 2-Oxo-3-hydroxy-4-phosphobutanoate <=> O-Phospho-4-hydroxy-L-threonine. O-Phospho-4-hydroxy-L-threonine + 2-Oxoglutarate <=> 2-Oxo-3-hydroxy-4-phosphobutanoate + L-Glutamate (R05085, EC 2.6.1.52). Catalysed by phosphoserine aminotransferase: serC (IAG42_15660).
4. O-Phospho-4-hydroxy-L-threonine => 2-Amino-3-oxo-4-phosphonooxybutyrate. O-Phospho-4-hydroxy-L-threonine + NAD+ <=> 2-Amino-3-oxo-4-phosphonooxybutyrate + NADH + H+ (R05681, EC 1.1.1.262). Catalysed by 4-hydroxythreonine-4-phosphate dehydrogenase: pdxA (IAG42_34635).
5. 2-Amino-3-oxo-4-phosphonooxybutyrate => 3-Amino-2-oxopropyl phosphate. 2-Amino-3-oxo-4-phosphonooxybutyrate <=> 3-Amino-2-oxopropyl phosphate + CO2 (R07406, EC 1.1.1.262). Catalysed by 4-hydroxythreonine-4-phosphate dehydrogenase: pdxA.
6. 3-Amino-2-oxopropyl phosphate => Pyridoxine phosphate. Reaction R05838. No gene is listed for this step.
7. Pyridoxine phosphate => Pyridoxal phosphate. Pyridoxine phosphate + Oxygen <=> Hydrogen peroxide + Pyridoxal phosphate (R00278, EC 1.4.3.5). Catalysed by pyridoxamine 5'-phosphate oxidase: IAG42_15200, pdxH (IAG42_15405).

[Molybdenum cofactor biosynthesis, GTP => molybdenum cofactor (module M00880, partly present)]
1. GTP => (8S)-3',8-Cyclo-7,8-dihydroguanosine 5'-triphosphate. GTP + S-Adenosyl-L-methionine + Reduced acceptor <=> (8S)-3',8-Cyclo-7,8-dihydroguanosine 5'-triphosphate + 5'-Deoxyadenosine + L-Methionine + Acceptor (R09394, EC 4.1.99.22). Catalysed by GTP 3',8-cyclase: moaA (IAG42_27730).
2. (8S)-3',8-Cyclo-7,8-dihydroguanosine 5'-triphosphate => Precursor Z. (8S)-3',8-Cyclo-7,8-dihydroguanosine 5'-triphosphate + H2O <=> Precursor Z + Diphosphate (R11372, EC 4.6.1.17). Catalysed by cyclic pyranopterin monophosphate synthase: moaC (IAG42_20415).
3. Precursor Z => Molybdopterin. Precursor Z + 2 Thiocarboxy-[sulfur-carrier protein] <=> Molybdopterin + 2 Sulfur-carrier protein (R09395, EC 2.8.1.12). Catalysed by molybdopterin synthase catalytic subunit: IAG42_11780.
4. Molybdopterin => Adenylated molybdopterin. Reaction R09726. No gene is listed for this step.
5. Adenylated molybdopterin => Molybdoenzyme molybdenum cofactor. Adenylated molybdopterin + Molybdate <=> Molybdoenzyme molybdenum cofactor + AMP + H2O (R09735, EC 2.10.1.1). Catalysed by molybdopterin molybdotransferase: IAG42_18105, IAG42_20410.

[C1-unit interconversion, prokaryotes (module M00140, partly present)]
1. Tetrahydrofolate => 5,10-Methylenetetrahydrofolate. 5,10-Methylenetetrahydrofolate + Glycine + H2O <=> Tetrahydrofolate + L-Serine (R00945, EC 2.1.2.1). Catalysed by glycine hydroxymethyltransferase: IAG42_07470, IAG42_10495, IAG42_11090, IAG42_13540.
2. 5,10-Methylenetetrahydrofolate <=> 5,10-Methenyltetrahydrofolate. 5,10-Methylenetetrahydrofolate + NADP+ <=> 5,10-Methenyltetrahydrofolate + NADPH (R01220, EC 1.5.1.5). Catalysed by methylenetetrahydrofolate dehydrogenase (NADP+) / methenyltetrahydrofolate cyclohydrolase: IAG42_13645.
3. 5,10-Methenyltetrahydrofolate <=> 10-Formyltetrahydrofolate. 5,10-Methenyltetrahydrofolate + H2O <=> 10-Formyltetrahydrofolate + H+ (R01655, EC 3.5.4.9). Catalysed by methylenetetrahydrofolate dehydrogenase (NADP+) / methenyltetrahydrofolate cyclohydrolase: IAG42_13645.
4. 10-Formyltetrahydrofolate => Tetrahydrofolate. Reaction R00943. No gene is listed for this step.

[Further reactions]
  Cobalt-sirohydrochlorin => Cobalt-factor III. Cobalt-sirohydrochlorin + S-Adenosyl-L-methionine <=> Cobalt-factor III + S-Adenosyl-L-homocysteine (R05808, EC 2.1.1.151). Catalysed by precorrin-2 C20-methyltransferase / precorrin-3B C17-methyltransferase: IAG42_18445.
  Cobalt-precorrin 4 => Cobalt-precorrin 5A. Cobalt-precorrin 4 + S-Adenosyl-L-methionine <=> Cobalt-precorrin 5A + S-Adenosyl-L-homocysteine (R05810, EC 2.1.1.271). Catalysed by precorrin-4/cobalt-precorrin-4 C11-methyltransferase: cobM.
  Cobalt-precorrin 5B => Cobalt-precorrin 6. Cobalt-precorrin 5B + S-Adenosyl-L-methionine <=> Cobalt-precorrin 6 + S-Adenosyl-L-homocysteine (R07773, EC 2.1.1.195). Catalysed by cobalt-precorrin-5B (C1)-methyltransferase: IAG42_18435.
  Cobalt-precorrin 6 => Cobalt-dihydro-precorrin 6. Cobalt-precorrin 6 + NADH + H+ <=> Cobalt-dihydro-precorrin 6 + NAD+ (R05812, EC 1.3.1.106). Catalysed by precorrin-6A/cobalt-precorrin-6A reductase: IAG42_18440.
  Cobalt-dihydro-precorrin 6 => Cobalt-precorrin 7. Cobalt-dihydro-precorrin 6 + S-Adenosyl-L-methionine <=> Cobalt-precorrin 7 + S-Adenosyl-L-homocysteine + CO2 (R07774, EC 2.1.1.196). Catalysed by precorrin-6B C5,15-methyltransferase / cobalt-precorrin-6B C5,C15-methyltransferase: cbiE.
  Cobalt-precorrin 7 => Cobalt-precorrin 8. Cobalt-precorrin 7 + S-Adenosyl-L-methionine <=> Cobalt-precorrin 8 + S-Adenosyl-L-homocysteine (R07775, EC 2.1.1.289). Catalysed by precorrin-6B C5,15-methyltransferase / cobalt-precorrin-6B C5,C15-methyltransferase: cbiE.
  Cobalt-precorrin 8 <=> Cobyrinate (R05814, EC 5.4.99.60). Catalysed by precorrin-8X/cobalt-precorrin-8 methylmutase: IAG42_18450.
  Cobyrinate => Cob(II)yrinate a,c diamide. Cobyrinate + 2 L-Glutamine + 2 ATP + 2 H2O <=> Cob(II)yrinate a,c diamide + 2 L-Glutamate + 2 ADP + 2 Orthophosphate (R05815, EC 6.3.5.11). Catalysed by cobyrinic acid a,c-diamide synthase: IAG42_27540.
  (1R,6R)-6-Hydroxy-2-succinylcyclohexa-2,4-diene-1-carboxylate => 2-Succinylbenzoate. 2-Succinylbenzoate + H2O <=> (1R,6R)-6-Hydroxy-2-succinylcyclohexa-2,4-diene-1-carboxylate (R04031, EC 4.2.1.113). Catalysed by o-succinylbenzoate synthase: menC (IAG42_32190).
  Malonyl-[acp] methyl ester => 3-Ketoglutaryl-[acp] methyl ester. Malonyl-[acp] methyl ester + Malonyl-[acyl-carrier protein] <=> 3-Ketoglutaryl-[acp] methyl ester + CO2 + Acyl-carrier protein (R10115, EC 2.3.1.179). Catalysed by 3-oxoacyl-[acyl-carrier-protein] synthase II: IAG42_06920, IAG42_24575.
  3-Ketoglutaryl-[acp] methyl ester => 3-Hydroxyglutaryl-[acp] methyl ester. 3-Ketoglutaryl-[acp] methyl ester + NADPH + H+ <=> 3-Hydroxyglutaryl-[acp] methyl ester + NADP+ (R10116, EC 1.1.1.100). Catalysed by 3-oxoacyl-[acyl-carrier protein] reductase: IAG42_06815, IAG42_08900, IAG42_14875, IAG42_26560, IAG42_27645, fabG (IAG42_27765), fabG (IAG42_30380), IAG42_30590, IAG42_32460.
  Glutaryl-[acp] methyl ester => 3-Ketopimeloyl-[acp] methyl ester. Glutaryl-[acp] methyl ester + Malonyl-[acyl-carrier protein] <=> 3-Ketopimeloyl-[acp] methyl ester + CO2 + Acyl-carrier protein (R10119, EC 2.3.1.179). Catalysed by 3-oxoacyl-[acyl-carrier-protein] synthase II: IAG42_06920, IAG42_24575.
  3-Ketopimeloyl-[acp] methyl ester => 3-Hydroxypimeloyl-[acp] methyl ester. 3-Ketopimeloyl-[acp] methyl ester + NADPH + H+ <=> 3-Hydroxypimeloyl-[acp] methyl ester + NADP+ (R10120, EC 1.1.1.100). Catalysed by 3-oxoacyl-[acyl-carrier protein] reductase: IAG42_06815, IAG42_08900, IAG42_14875, IAG42_26560, IAG42_27645, fabG, IAG42_30590, IAG42_32460.
  Demethylmenaquinol => Menaquinol. Demethylmenaquinol + S-Adenosyl-L-methionine <=> Menaquinol + S-Adenosyl-L-homocysteine (R09736, EC 2.1.1.163). Catalysed by demethylmenaquinone methyltransferase / 2-methoxy-6-polyprenyl-1,4-benzoquinol methylase: IAG42_14790.
  4-Hydroxybenzoate + all-trans-Polyprenyl diphosphate => 4-Hydroxy-3-polyprenylbenzoate. all-trans-Polyprenyl diphosphate + 4-Hydroxybenzoate <=> 4-Hydroxy-3-polyprenylbenzoate + Diphosphate (R05000, EC 2.5.1.39). Catalysed by 4-hydroxybenzoate polyprenyltransferase: IAG42_14955.
  4-Hydroxy-3-polyprenylbenzoate => 2-Polyprenylphenol. 2-Polyprenylphenol + CO2 <=> 4-Hydroxy-3-polyprenylbenzoate (R04985, EC 4.1.1.98). Catalysed by 4-hydroxy-3-polyprenylbenzoate decarboxylase: IAG42_14960; flavin prenyltransferase: IAG42_14915.
  2-Methoxy-6-all-trans-polyprenyl-1,4-benzoquinol => 5-Methoxy-2-methyl-3-(all-trans-polyprenyl)benzene-1,4-diol. S-Adenosyl-L-methionine + 2-Methoxy-6-all-trans-polyprenyl-1,4-benzoquinol <=> S-Adenosyl-L-homocysteine + 5-Methoxy-2-methyl-3-(all-trans-polyprenyl)benzene-1,4-diol (R09737, EC 2.1.1.201). Catalysed by demethylmenaquinone methyltransferase / 2-methoxy-6-polyprenyl-1,4-benzoquinol methylase: IAG42_14790.
  D-Fructose 6-phosphate => D-Mannose 6-phosphate. D-Mannose 6-phosphate <=> D-Fructose 6-phosphate (R00772, EC 5.3.1.8). Catalysed by mannose-6-phosphate isomerase: manA (IAG42_21270).
  D-Mannose 1-phosphate => GDP-mannose. GTP + D-Mannose 1-phosphate <=> Diphosphate + GDP-mannose (R00885, EC 2.7.7.13). Catalysed by mannose-1-phosphate guanylyltransferase: IAG42_21200.
  D-Glucose 1-phosphate => UDP-glucose. UTP + D-Glucose 1-phosphate <=> Diphosphate + UDP-glucose (R00289, EC 2.7.7.9). Catalysed by UTP--glucose-1-phosphate uridylyltransferase: galU (IAG42_20405), galU (IAG42_24350).
  UDP-glucose => UDP-glucuronate. UDP-glucose + H2O + 2 NAD+ <=> UDP-glucuronate + 2 NADH + 2 H+ (R00286, EC 1.1.1.22). Catalysed by UDPglucose 6-dehydrogenase: IAG42_21120, IAG42_32650.
  L-Gulonate => L-Gulono-1,4-lactone. L-Gulono-1,4-lactone + H2O <=> L-Gulonate (R02933, EC 3.1.1.17). Catalysed by gluconolactonase: IAG42_13440.
  (2S)-2-Phospholactate => (2S)-Lactyl-2-diphospho-5'-guanosine. (2S)-2-Phospholactate + GTP <=> (2S)-Lactyl-2-diphospho-5'-guanosine + Diphosphate (R09397, EC 2.7.7.68). Catalysed by 2-phospho-L-lactate/phosphoenolpyruvate guanylyltransferase: cofC (IAG42_09850).
  (2S)-Lactyl-2-diphospho-5'-guanosine + 7,8-Didemethyl-8-hydroxy-5-deazariboflavin => Coenzyme F420-0. 7,8-Didemethyl-8-hydroxy-5-deazariboflavin + (2S)-Lactyl-2-diphospho-5'-guanosine <=> Coenzyme F420-0 + GMP (R09398, EC 2.7.8.28). Catalysed by LPPG:FO 2-phospho-L-lactate transferase: IAG42_21215.
  (2R)-O-Phospho-3-sulfolactate => (2R)-3-Sulfolactate. (2R)-O-Phospho-3-sulfolactate + H2O <=> (2R)-3-Sulfolactate + Orthophosphate (R05789, EC 3.1.3.71). Catalysed by 2-phosphosulfolactate phosphatase: IAG42_33140.
  3-Aminopropanal => beta-Alanine. 3-Aminopropanal + NAD+ + H2O <=> beta-Alanine + NADH + H+ (R00904, EC 1.2.1.3). Catalysed by aldehyde dehydrogenase (NAD+): IAG42_03465, IAG42_13135, IAG42_19505, IAG42_24980, IAG42_28415.
  8-Amino-7-(carboxyamino)nonanoate => Dethiobiotin. 8-Amino-7-(carboxyamino)nonanoate + ATP <=> Dethiobiotin + ADP + Orthophosphate (R12934, EC 6.3.3.3). Catalysed by dethiobiotin synthetase: bioD.
  D-Ribose 5-phosphate + D-Glyceraldehyde 3-phosphate + L-Glutamine => Pyridoxal phosphate. D-Ribose 5-phosphate + D-Glyceraldehyde 3-phosphate + L-Glutamine <=> Pyridoxal phosphate + L-Glutamate + 3 H2O + Orthophosphate (R10089, EC 4.3.3.6). Catalysed by pyridoxal 5'-phosphate synthase pdxS subunit: pdxS (IAG42_29520); pyridoxal 5'-phosphate synthase pdxT subunit: pdxT (IAG42_29525).
  Chorismate => 4-Amino-4-deoxychorismate. Chorismate + L-Glutamine <=> 4-Amino-4-deoxychorismate + L-Glutamate (R01716, EC 2.6.1.85). Catalysed by para-aminobenzoate synthetase component II: IAG42_17940; para-aminobenzoate synthetase component I: IAG42_29385; para-aminobenzoate synthetase: pabB (IAG42_36275).
  Phylloquinone => Phylloquinol. Phylloquinone + NADH + H+ <=> Phylloquinol + NAD+ (R03816, EC 1.6.5.2). Catalysed by NAD(P)H dehydrogenase (quinone): IAG42_02880.
  Heme => Heme O. Heme + H2O + trans,trans-Farnesyl diphosphate <=> Heme O + Diphosphate (R07411, EC 2.5.1.141). Catalysed by heme o synthase: IAG42_27265.
  Heme O => Heme A. Heme O + H2O + 2 Acceptor <=> Heme A + 2 Reduced acceptor (R07412, EC 1.17.99.9). Catalysed by heme a synthase: IAG42_27290.
  GTP => 7,8-Dihydroneopterin 3'-triphosphate. GTP + H2O <=> 7,8-Dihydroneopterin 3'-triphosphate + Formate (R00424, EC 3.5.4.16). Catalysed by GTP cyclohydrolase IA: folE.
  4-Methyl-5-(2-phosphooxyethyl)thiazole + 4-Amino-5-hydroxymethyl-2-methylpyrimidine diphosphate => Thiamin monophosphate. 4-Amino-5-hydroxymethyl-2-methylpyrimidine diphosphate + 4-Methyl-5-(2-phosphooxyethyl)thiazole <=> Diphosphate + Thiamin monophosphate (R03223, EC 2.5.1.3). Catalysed by thiamine-phosphate pyrophosphorylase: IAG42_26100.
  Menaquinone => Menaquinol. Menaquinone + H+ + NADH <=> Menaquinol + NAD+ (R02964, EC 1.6.5.2). Catalysed by NAD(P)H dehydrogenase (quinone): IAG42_02880.
  NAD+ => NADP+. ATP + NAD+ <=> ADP + NADP+ (R00104, EC 2.7.1.23). Catalysed by NAD+ kinase: IAG42_27950.
  Dihydrofolate <=> Folate. Dihydrofolate + NAD+ <=> Folate + NADH + H+ (R02235, EC 1.5.1.3). Catalysed by dihydrofolate reductase: IAG42_36180.
  Folate => Tetrahydrofolate. Tetrahydrofolate + 2 NAD+ <=> Folate + 2 NADH + 2 H+ (R00937, EC 1.5.1.3). Catalysed by dihydrofolate reductase: IAG42_36180.
  Tetrahydrofolate <=> THF-L-glutamate. ATP + Tetrahydrofolate + L-Glutamate <=> ADP + Orthophosphate + THF-L-glutamate (R00942, EC 6.3.2.17). Catalysed by dihydrofolate synthase / folylpolyglutamate synthase: IAG42_23615.
  Folate => Tetrahydrofolate. Tetrahydrofolate + 2 NADP+ <=> Folate + 2 NADPH + 2 H+ (R00940, EC 1.5.1.3). Catalysed by dihydrofolate reductase: IAG42_36180.
  Dihydrofolate <=> Folate. Dihydrofolate + NADP+ <=> Folate + NADPH + H+ (R02236, EC 1.5.1.3). Catalysed by dihydrofolate reductase: IAG42_36180.
  4-Amino-5-hydroxymethyl-2-methylpyrimidine => 4-Amino-2-methyl-5-(phosphooxymethyl)pyrimidine. ATP + 4-Amino-5-hydroxymethyl-2-methylpyrimidine <=> ADP + 4-Amino-2-methyl-5-(phosphooxymethyl)pyrimidine (R03471, EC 2.7.1.49). Catalysed by hydroxymethylpyrimidine/phosphomethylpyrimidine kinase: thiD.
  Enzyme N6-(dihydrolipoyl)lysine <=> Enzyme N6-(lipoyl)lysine. Enzyme N6-(dihydrolipoyl)lysine + NAD+ <=> Enzyme N6-(lipoyl)lysine + NADH + H+ (R07618, EC 1.8.1.4). Catalysed by dihydrolipoyl dehydrogenase: lpdA (IAG42_04755), lpdA (IAG42_25740).
  L-Methionine => S-Adenosyl-L-methionine. Orthophosphate + Diphosphate + S-Adenosyl-L-methionine <=> ATP + L-Methionine + H2O (R00177, EC 2.5.1.6). Catalysed by S-adenosylmethionine synthetase: IAG42_29745, IAG42_36510.
  Nicotinamide => Nicotinate. Nicotinamide + H2O <=> Nicotinate + Ammonia (R01268, EC 3.5.1.19). Catalysed by nicotinamidase/pyrazinamidase: IAG42_21810.
  Nicotinate => Nicotinate D-ribonucleotide. Nicotinate D-ribonucleotide + Diphosphate + ADP + Orthophosphate <=> Nicotinate + 5-Phospho-alpha-D-ribose 1-diphosphate + ATP + H2O + H+ (R01724, EC 6.3.4.21). Catalysed by nicotinate phosphoribosyltransferase: IAG42_21815.
  Cob(I)alamin => Cobamide coenzyme. ATP + Cob(I)alamin <=> Triphosphate + Cobamide coenzyme (R01492, EC 2.5.1.17). Catalysed by cob(I)alamin adenosyltransferase: IAG42_11005; cob(I)alamin adenosyltransferase: cobO.
  3-(4-Hydroxyphenyl)pyruvate => Homogentisate. 3-(4-Hydroxyphenyl)pyruvate + Oxygen <=> Homogentisate + CO2 (R02521, EC 1.13.11.27). Catalysed by 4-hydroxyphenylpyruvate dioxygenase: hppD (IAG42_21750).
  L-Cysteine => [Enzyme]-S-sulfanylcysteine. [Enzyme]-cysteine + L-Cysteine <=> [Enzyme]-S-sulfanylcysteine + L-Alanine (R07460, EC 2.8.1.7). Catalysed by cysteine desulfurase: IAG42_10405, IAG42_25855.
  7,8-Dihydrobiopterin => Tetrahydrobiopterin. Tetrahydrobiopterin + NADP+ <=> 7,8-Dihydrobiopterin + NADPH + H+ (R11765, EC 1.5.1.3). Catalysed by dihydrofolate reductase: IAG42_36180.
  THF-polyglutamate <=> THF-polyglutamate. ATP + THF-polyglutamate(n) + L-Glutamate <=> ADP + Orthophosphate + THF-polyglutamate(n+1) (R04241, EC 6.3.2.17). Catalysed by dihydrofolate synthase / folylpolyglutamate synthase: IAG42_23615.

[Modules complete in this genome]
  Tetrahydrofolate biosynthesis, GTP => THF (M00126)
  Adenine ribonucleotide biosynthesis, IMP => ADP,ATP (M00049)
  Pyrimidine ribonucleotide biosynthesis, UMP => UDP/UTP,CDP/CTP (M00052)
  NAD biosynthesis, aspartate => quinolinate => NAD (M00115)
  Glutathione biosynthesis, glutamate => glutathione (M00118)
  Pantothenate biosynthesis, valine/L-aspartate => pantothenate (M00119)
  Coenzyme A biosynthesis, pantothenate => CoA (M00120)
  Cobalamin biosynthesis, cobyrinate a,c-diamide => cobalamin (M00122)
  Biotin biosynthesis, pimeloyl-ACP/CoA => biotin (M00123)
  Siroheme biosynthesis, glutamyl-tRNA => siroheme (M00846)
  Lipoic acid biosynthesis, plants and bacteria, octanoyl-ACP => dihydrolipoyl-E2/H (M00881)
  Heme biosynthesis, bacteria, glutamyl-tRNA => coproporphyrin III => heme (M00926)
  Pyridoxal phosphate biosynthesis, R5P + glyceraldehyde-3P + glutamine => pyridoxal-P (M00916)
  Menaquinone biosynthesis, futalosine pathway (M00930)
